# Cardiolipin Biosynthesis CL(8:0/8:0/a-13:0/22:0) (SMP0346204)

Organism: Mus musculus
Category: Metabolite Pathway / Metabolic

## Description
Cardiolipin (CL) is an important component of the inner mitochondrial membrane where it constitutes about 20% of the total lipid composition. It is essential for the optimal function of numerous enzymes that are involved in mitochondrial energy metabolism (Wikipedia). Cardiolipin biosynthesis occurs mainly in the mitochondria, but there also exists an alternative synthesis route for CDP-diacylglycerol that takes place in the endoplasmic reticulum. This second route may supplement this pathway. All membrane-localized enzymes are coloured dark green in the image. First, dihydroxyacetone phosphate (or glycerone phosphate) from glycolysis is used by the cytosolic enzyme glycerol-3-phosphate dehydrogenase [NAD(+)] to synthesize sn-glycerol 3-phosphate. Second, the mitochondrial outer membrane enzyme glycerol-3-phosphate acyltransferase esterifies an acyl-group to the sn-1 position of sn-glycerol 3-phosphate to form 1-acyl-sn-glycerol 3-phosphate (lysophosphatidic acid or LPA). Third, the enzyme 1-acyl-sn-glycerol-3-phosphate acyltransferase converts LPA into phosphatidic acid (PA or 1,2-diacyl-sn-glycerol 3-phosphate) by esterifying an acyl-group to the sn-2 position of the glycerol backbone. PA is then transferred to the inner mitochondrial membrane to continue cardiolipin synthesis. Fourth, magnesium-dependent phosphatidate cytidylyltransferase catalyzes the conversion of PA into CDP-diacylglycerol. Fifth, CDP-diacylglycerol--glycerol-3-phosphate 3-phosphatidyltransferase synthesizes phosphatidylglycerophosphate (PGP). Sixth, phosphatidylglycerophosphatase and protein-tyrosine phosphatase dephosphorylates PGP to form phosphatidylglycerol (PG). Last, cardiolipin synthase catalyzes the synthesis of cardiolipin by transferring a phosphatidyl group from a second CDP-diacylglycerol to PG. It requires a divalent metal cation cofactor.

## Reactions among these elements
1. Dihydroxyacetone phosphate + NADH => Glycerol 3-phosphate + NAD; catalysed by Glycerol-3-phosphate dehydrogenase [NAD(+)], cytoplasmic (Gpd1)
2. Octanoyl-CoA + Glycerol 3-phosphate => Coenzyme A + LysoPA(8:0/0:0); catalysed by Glycerol-3-phosphate acyltransferase (Gpam)
3. LysoPA(8:0/0:0) + Octanoyl-CoA => Coenzyme A + PA(8:0/8:0); catalysed by 1-Acyl-sn-glycerol-3-phosphate acyltransferase epsilon

## Proteins
Glycerol-3-phosphate dehydrogenase [NAD(+)], cytoplasmic (Gpd1, P13707); Glycerol-3-phosphate dehydrogenase [NAD(+)], cytoplasmic (Gpd1, Q5DTS5); 1-Acyl-sn-glycerol-3-phosphate acyltransferase epsilon (Agpat5, Q9D1E8); 1-acyl-sn-glycerol-3-phosphate acyltransferase epsilon (Agpat5, Q8CGN6); Phosphatidate cytidylyltransferase 2 (Cds2, Q99L43); Phosphatidate cytidylyltransferase 2 (Cds2, Q6NSU1); CDP-diacylglycerol--glycerol-3-phosphate 3-phosphatidyltransferase, mitochondrial (Pgs1, Q8BHF7); CDP-diacylglycerol--glycerol-3-phosphate 3-phosphatidyltransferase, mitochondrial (Pgs1, Q8R4R7); Phosphatidylglycerophosphatase and protein-tyrosine phosphatase 1 (Ptpmt1, Q66GT5); Phosphatidylglycerophosphatase and protein-tyrosine phosphatase 1 (Ptpmt1, Q9D622); Glycerol-3-phosphate acyltransferase; Cardiolipin synthase

## Genes in the diagram
Gpam, Crls1

## Metabolites
Coenzyme A; Cytidine monophosphate; Cytidine triphosphate; Dihydroxyacetone phosphate; Glycerol 3-phosphate; Hydrogen Ion; LysoPA(8:0/0:0); NAD; NADH; Octanoyl-CoA; PA(8:0/8:0); PG(16:0/16:0); Phosphate; Pyrophosphate; Water

## References
PMID 3027100, PMID 3755721, PMID 3015943, PMID 1721057, PMID 16682971, PMID 16141072